A KEGG organism pathway
Organism: Yersinia pseudotuberculosis PA3606 (Prokaryotes > Bacteria > Enterobacteria > Yersinia)
The steps and any description are KEGG's general ones. This genome's genes are matched to them by orthology.

Reactions
* UDP-N-acetyl-alpha-D-glucosamine => UDP-N-acetyl-3-(1-carboxyvinyl)-D-glucosamine. Phosphoenolpyruvate + UDP-N-acetyl-alpha-D-glucosamine <=> UDP-N-acetyl-3-(1-carboxyvinyl)-D-glucosamine + Orthophosphate (R00660, EC 2.5.1.7). Catalysed by UDP-N-acetylglucosamine 1-carboxyvinyltransferase: murA (BZ19_2972).
* UDP-N-acetyl-3-(1-carboxyvinyl)-D-glucosamine => UDP-N-acetylmuramate. UDP-N-acetylmuramate + NAD+ <=> UDP-N-acetyl-3-(1-carboxyvinyl)-D-glucosamine + NADH + H+ (R03191, EC 1.3.1.98). Catalysed by UDP-N-acetylmuramate dehydrogenase: murB (BZ19_3737).
* UDP-N-acetylmuramate => UDP-N-acetylmuramoyl-L-alanine. ATP + UDP-N-acetylmuramate + L-Alanine <=> ADP + Orthophosphate + UDP-N-acetylmuramoyl-L-alanine (R03193, EC 6.3.2.8). Catalysed by UDP-N-acetylmuramate--alanine ligase: murC (BZ19_41).
* UDP-N-acetylmuramoyl-L-alanine => UDP-N-acetylmuramoyl-L-alanyl-D-glutamate. ATP + UDP-N-acetylmuramoyl-L-alanine + D-Glutamate <=> ADP + Orthophosphate + UDP-N-acetylmuramoyl-L-alanyl-D-glutamate (R02783, EC 6.3.2.9). Catalysed by UDP-N-acetylmuramoylalanine--D-glutamate ligase: murD (BZ19_38).
* UDP-N-acetylmuramoyl-L-alanyl-gamma-D-glutamyl-L-lysine + D-Alanyl-D-alanine => UDPMurNAc(oyl-L-Ala-D-gamma-Glu-L-Lys-D-Ala-D-Ala). ATP + UDP-N-acetylmuramoyl-L-alanyl-gamma-D-glutamyl-L-lysine + D-Alanyl-D-alanine <=> ADP + Orthophosphate + UDPMurNAc(oyl-L-Ala-D-gamma-Glu-L-Lys-D-Ala-D-Ala) (R04573, EC 6.3.2.10). Catalysed by UDP-N-acetylmuramoyl-tripeptide--D-alanyl-D-alanine ligase: murF (BZ19_36).
* UDPMurNAc(oyl-L-Ala-D-gamma-Glu-L-Lys-D-Ala-D-Ala) + di-trans,poly-cis-Undecaprenyl phosphate => MurAc(oyl-L-Ala-D-gamma-Glu-L-Lys-D-Ala-D-Ala)-diphospho-undecaprenol. UDPMurNAc(oyl-L-Ala-D-gamma-Glu-L-Lys-D-Ala-D-Ala) + di-trans,poly-cis-Undecaprenyl phosphate <=> UMP + MurAc(oyl-L-Ala-D-gamma-Glu-L-Lys-D-Ala-D-Ala)-diphospho-undecaprenol (R05629, EC 2.7.8.13). Catalysed by phospho-N-acetylmuramoyl-pentapeptide-transferase: mraY (BZ19_37).
* MurAc(oyl-L-Ala-D-gamma-Glu-L-Lys-D-Ala-D-Ala)-diphospho-undecaprenol => Undecaprenyl-diphospho-N-acetylmuramoyl-(N-acetylglucosamine)-L-alanyl-gamma-D-glutamyl-L-lysyl-D-alanyl-D-alanine. MurAc(oyl-L-Ala-D-gamma-Glu-L-Lys-D-Ala-D-Ala)-diphospho-undecaprenol + UDP-N-acetyl-alpha-D-glucosamine <=> Undecaprenyl-diphospho-N-acetylmuramoyl-(N-acetylglucosamine)-L-alanyl-gamma-D-glutamyl-L-lysyl-D-alanyl-D-alanine + UDP (R05662, EC 2.4.1.227). Catalysed by UDP-N-acetylglucosamine--N-acetylmuramyl-(pentapeptide) pyrophosphoryl-undecaprenol N-acetylglucosamine transferase: murG (BZ19_40).
* UDP-N-acetylmuramoyl-L-alanyl-D-glutamate => UDP-N-acetylmuramoyl-L-alanyl-gamma-D-glutamyl-meso-2,6-diaminopimelate. ATP + UDP-N-acetylmuramoyl-L-alanyl-D-glutamate + meso-2,6-Diaminoheptanedioate <=> ADP + Orthophosphate + UDP-N-acetylmuramoyl-L-alanyl-gamma-D-glutamyl-meso-2,6-diaminopimelate (R02788, EC 6.3.2.13). Catalysed by UDP-N-acetylmuramoyl-L-alanyl-D-glutamate--2,6-diaminopimelate ligase: murE (BZ19_35).
* UDP-N-acetylmuramoyl-L-alanyl-gamma-D-glutamyl-meso-2,6-diaminopimelate + D-Alanyl-D-alanine => UDP-N-acetylmuramoyl-L-alanyl-D-glutamyl-6-carboxy-L-lysyl-D-alanyl-D-alanine. ATP + UDP-N-acetylmuramoyl-L-alanyl-gamma-D-glutamyl-meso-2,6-diaminopimelate + D-Alanyl-D-alanine <=> ADP + Orthophosphate + UDP-N-acetylmuramoyl-L-alanyl-D-glutamyl-6-carboxy-L-lysyl-D-alanyl-D-alanine (R04617, EC 6.3.2.10). Catalysed by UDP-N-acetylmuramoyl-tripeptide--D-alanyl-D-alanine ligase: murF.
* UDP-N-acetylmuramoyl-L-alanyl-D-glutamyl-6-carboxy-L-lysyl-D-alanyl-D-alanine + di-trans,poly-cis-Undecaprenyl phosphate => Undecaprenyl-diphospho-N-acetylmuramoyl-L-alanyl-D-glutamyl-meso-2,6-diaminopimeloyl-D-alanyl-D-alanine. UDP-N-acetylmuramoyl-L-alanyl-D-glutamyl-6-carboxy-L-lysyl-D-alanyl-D-alanine + di-trans,poly-cis-Undecaprenyl phosphate <=> UMP + Undecaprenyl-diphospho-N-acetylmuramoyl-L-alanyl-D-glutamyl-meso-2,6-diaminopimeloyl-D-alanyl-D-alanine (R05630, EC 2.7.8.13). Catalysed by phospho-N-acetylmuramoyl-pentapeptide-transferase: mraY.
* Undecaprenyl-diphospho-N-acetylmuramoyl-L-alanyl-D-glutamyl-meso-2,6-diaminopimeloyl-D-alanyl-D-alanine => Undecaprenyl-diphospho-N-acetylmuramoyl-(N-acetylglucosamine)-L-alanyl-D-glutamyl-meso-2,6-diaminopimeloyl-D-alanyl-D-alanine. Undecaprenyl-diphospho-N-acetylmuramoyl-L-alanyl-D-glutamyl-meso-2,6-diaminopimeloyl-D-alanyl-D-alanine + UDP-N-acetyl-alpha-D-glucosamine <=> Undecaprenyl-diphospho-N-acetylmuramoyl-(N-acetylglucosamine)-L-alanyl-D-glutamyl-meso-2,6-diaminopimeloyl-D-alanyl-D-alanine + UDP (R05032, EC 2.4.1.227). Catalysed by UDP-N-acetylglucosamine--N-acetylmuramyl-(pentapeptide) pyrophosphoryl-undecaprenol N-acetylglucosamine transferase: murG.
* UDP-N-acetyl-3-(1-carboxyvinyl)-D-glucosamine => UDP-N-acetylmuramate. UDP-N-acetylmuramate + NADP+ <=> UDP-N-acetyl-3-(1-carboxyvinyl)-D-glucosamine + NADPH + H+ (R03192, EC 1.3.1.98). Catalysed by UDP-N-acetylmuramate dehydrogenase: murB.
* D-Alanine <=> D-Alanyl-D-alanine. ATP + 2 D-Alanine <=> ADP + Orthophosphate + D-Alanyl-D-alanine (R01150, EC 6.3.2.4). Catalysed by D-alanine-D-alanine ligase: BZ19_42.
* trans,trans-Farnesyl diphosphate => di-trans,poly-cis-Undecaprenyl diphosphate. trans,trans-Farnesyl diphosphate + 8 Isopentenyl diphosphate <=> di-trans,poly-cis-Undecaprenyl diphosphate + 8 Diphosphate (R06447, EC 2.5.1.31). Catalysed by undecaprenyl diphosphate synthase: uppS (BZ19_2376).
* di-trans,poly-cis-Undecaprenyl diphosphate => di-trans,poly-cis-Undecaprenyl phosphate. di-trans,poly-cis-Undecaprenyl diphosphate + H2O <=> di-trans,poly-cis-Undecaprenyl phosphate + Orthophosphate (R05627, EC 3.6.1.27). Catalysed by undecaprenyl-diphosphatase: uppP (BZ19_2824); undecaprenyl-diphosphatase: BZ19_763.

Other genes on the map
* mtgA (BZ19_2956): monofunctional biosynthetic peptidoglycan transglycosylase [K03814; EC 2.4.99.28]
* BZ19_3238: penicillin-binding, 1A family protein [K05366; EC 2.4.99.28, 3.4.16.4]
* mrcB (BZ19_88): penicillin-binding protein 1B [K05365; EC 2.4.99.28, 3.4.16.4]
* pbpC (BZ19_426): penicillin-binding protein 1C [K05367; EC 2.4.99.28]
* mrdA (BZ19_455): penicillin-binding protein 2 [K05515; EC 3.4.16.4]
* BZ19_34: penicillin binding transpeptidase domain protein [K03587; EC 3.4.16.4]
* BZ19_759: D-alanyl-D-alanine carboxypeptidase family protein [K07258; EC 3.4.16.4]
* BZ19_452: D-alanyl-D-alanine carboxypeptidase family protein [K07258; EC 3.4.16.4]
* dacB (BZ19_3945): D-alanyl-D-alanine carboxypeptidase/D-alanyl-D-alanine-endopeptidase [K07259; EC 3.4.16.4, 3.4.21.-]

Name of this pathway: Peptidoglycan biosynthesis - Yersinia pseudotuberculosis PA3606
KEGG pathway ypf00550
Class: Metabolism > Glycan biosynthesis and metabolism
